# 2-Oxocarboxylic acid metabolism - Aeoliella fuhlenseeensis SH292
KEGG pathway aek01210
Organism: Aeoliella fuhlenseeensis SH292
Derived from the reference map by orthology, which does not show that the pathway is active here.
Only part of this genome's gene assignments is listed here.
Class: Pathway map

2-Oxocarboxylic acids, also called 2-oxo acids and alpha-keto acids, are the most elementary set of metabolites that includes pyruvate (2-oxopropanoate), 2-oxobutanoate, oxaloacetate (2-oxosuccinate) and 2-oxoglutarate. This diagram illustrates the architecture of chain extension and modification reaction modules for 2-oxocarboxylic acids. The chain extension module RM001 is a tricarboxylic pathway where acetyl-CoA derived carbon is used to extend the chain length by one. The chain modification modules RM002 (including RM032) and RM033, together with a reductive amination step (RC00006 or RC00036), generate basic and branched-chain amino acids, respectively. The modification module RM030 is used in the biosynthesis of glucosinolates, a class of plant secondary metabolites, for conversion to oxime followed by addition of thio-glucose moiety. Furthermore, the chain extension from 2-oxoadipate to 2-oxosuberate is followed by coenzyme B biosynthesis in methonogenic archaea.

Reactions:
- N-Acetyl-L-glutamate => N-Acetyl-L-glutamate 5-phosphate. ATP + N-Acetyl-L-glutamate <=> ADP + N-Acetyl-L-glutamate 5-phosphate (R02649, EC 2.7.2.8). Catalysed by acetylglutamate kinase: argB (SH292x_003712).
- N-Acetyl-L-glutamate 5-phosphate => N-Acetyl-L-glutamate 5-semialdehyde. N-Acetyl-L-glutamate 5-semialdehyde + Orthophosphate + NADP+ <=> N-Acetyl-L-glutamate 5-phosphate + NADPH + H+ (R03443, EC 1.2.1.38). Catalysed by N-acetyl-gamma-glutamyl-phosphate reductase: argC (SH292x_003004).
- 2-Oxoglutarate => Succinyl-CoA. 2-Oxoglutarate + CoA + NAD+ <=> Succinyl-CoA + CO2 + NADH + H+ (R08549, EC 1.2.1.105). Catalysed by dihydrolipoyl dehydrogenase: lpdA (SH292x_000380), lpdA (SH292x_001609).
- 2-Oxoadipate => Glutaryl-CoA. 2-Oxoadipate + CoA + NAD+ <=> Glutaryl-CoA + CO2 + NADH + H+ (R01933, EC 1.2.1.-). Catalysed by dihydrolipoyl dehydrogenase: lpdA.
- Pyruvate => Acetyl-CoA. Pyruvate + CoA + NAD+ <=> Acetyl-CoA + CO2 + NADH + H+ (R00209, EC 1.2.1.104). Catalysed by dihydrolipoyl dehydrogenase: lpdA.
- 3-Methyl-2-oxobutanoic acid => 2-Methylpropanoyl-CoA. 3-Methyl-2-oxobutanoic acid + CoA + NAD+ <=> 2-Methylpropanoyl-CoA + CO2 + NADH + H+ (R01210, EC 1.2.1.25). Catalysed by dihydrolipoyl dehydrogenase: lpdA.
- (S)-3-Methyl-2-oxopentanoic acid => (S)-2-Methylbutanoyl-CoA. (S)-3-Methyl-2-oxopentanoic acid + CoA + NAD+ <=> (S)-2-Methylbutanoyl-CoA + CO2 + NADH + H+ (R03171, EC 1.2.1.25). Catalysed by dihydrolipoyl dehydrogenase: lpdA.
- 4-Methyl-2-oxopentanoate => 3-Methylbutanoyl-CoA. 4-Methyl-2-oxopentanoate + CoA + NAD+ <=> 3-Methylbutanoyl-CoA + CO2 + NADH + H+ (R01651, EC 1.2.1.25). Catalysed by dihydrolipoyl dehydrogenase: lpdA.
